A KEGG organism pathway
Organism: Flavobacteriaceae bacterium UJ101 (Prokaryotes > Bacteria > Bacteroidota > unclassified Flavobacteriaceae)
Projected from a reference pathway through KEGG orthologs, so not all of it need apply to this organism.

Reactions
- gamma-L-Glutamyl-L-cysteine => Glutathione. ATP + gamma-L-Glutamyl-L-cysteine + Glycine <=> ADP + Orthophosphate + Glutathione (R00497, EC 6.3.2.3). Catalysed by glutathione synthase: gshB|GSS (UJ101_00120).
- Glutathione => Glutathione disulfide. Hydrogen peroxide + 2 Glutathione <=> Glutathione disulfide + 2 H2O (R00274, EC 1.11.1.9). Catalysed by glutathione peroxidase: UJ101_02329.
- Glutathione => Cys-Gly + L-Glutamate. Glutathione + H2O <=> Cys-Gly + L-Glutamate (R00494, EC 3.4.19.13). Catalysed by gamma-glutamyltranspeptidase / glutathione hydrolase: ggt (UJ101_02088).
- Cys-Gly => Glycine + L-Cysteine. Cys-Gly + H2O <=> L-Cysteine + Glycine (R00899, EC 3.4.11.2, 3.4.13.-). Catalysed by aminopeptidase N: pepN (UJ101_00564), UJ101_02574; dipeptidase D: pepD (UJ101_00392).
- Glutathione + L-Amino acid => (5-L-Glutamyl)-L-amino acid + Cys-Gly. Glutathione + L-Amino acid <=> Cys-Gly + (5-L-Glutamyl)-L-amino acid (R01262, EC 2.3.2.2). Catalysed by gamma-glutamyltranspeptidase / glutathione hydrolase: ggt.
- R-S-Glutathione => R-S-Cysteinylglycine + L-Glutamate. R-S-Glutathione + H2O <=> R-S-Cysteinylglycine + L-Glutamate (R03916, EC 2.3.2.2). Catalysed by gamma-glutamyltranspeptidase / glutathione hydrolase: ggt.
- R-S-Cysteinylglycine => S-Substituted L-cysteine + Glycine. R-S-Cysteinylglycine + H2O <=> S-Substituted L-cysteine + Glycine (R04951, EC 3.4.11.2, 3.4.13.-). Catalysed by aminopeptidase N: pepN, UJ101_02574; dipeptidase D: pepD.
- NADP+ => NADPH. Isocitrate + NADP+ <=> 2-Oxoglutarate + CO2 + NADPH + H+ (R00267, EC 1.1.1.42). Catalysed by isocitrate dehydrogenase: IDH1|IDH2|icd (UJ101_00568).

This pathway is Glutathione metabolism - Flavobacteriaceae bacterium UJ101.
KEGG pathway fbu00480
Class: Metabolism > Metabolism of other amino acids
